Gut microbiome atlas model msp_0193: Aminoacyl-tRNA biosynthesis
Organism: [Clostridium] scindens 1 (metagenomic species pangenome msp_0193)
17 reactions.
The model file names no subsystems; reactions are grouped by the subsystem or pathway that their identifiers have in BiGG, VMH, KEGG or MetaCyc, so a group may be only a fragment of its pathway.

- ATP + H+ + L-Tyrosine + tRNA(Tyr) => PPi + AMP + L-Tyrosyl-tRNA(Tyr) in the cytosol. L-Tyrosine:tRNA(Tyr) ligase (AMP-forming) (EC 6.1.1.1), no gene assigned.
- ATP + L-Alanine + H+ + tRNA(Ala) => PPi + AMP + L-Alanyl-tRNA in the cytosol. L-Alanine:tRNA(Ala) ligase (AMP-forming) (EC 6.1.1.7), no gene assigned.
- ATP + L-Arginine + H+ + tRNA(Arg) => PPi + AMP + L-Arginyl-tRNA in the cytosol. L-Arginine:tRNA(Arg) ligase (AMP-forming) (EC 6.1.1.19), no gene assigned.
- ATP + H+ + L-Cysteine + tRNA(Cys) => PPi + AMP + L-Cysteinyl-tRNA(Cys) in the cytosol. L-Cysteine:tRNA(Cys) ligase (AMP-forming) (EC 6.1.1.16), no gene assigned.
- ATP + L-Glutamine + H+ + tRNA(Gln) => PPi + AMP + Gln-tRNA(Gln) in the cytosol. L-Glutamine:tRNA(Gln) ligase (AMP-forming) (EC 6.1.1.18), no gene assigned.
- ATP + Glycine + H+ + tRNA(Gly) => PPi + AMP + Glycyl-tRNA(Gly) in the cytosol. Glycine:tRNA(Gly) ligase (AMP-forming) (EC 6.1.1.14), no gene assigned.
- ATP + H+ + L-Histidine + tRNA(His) => PPi + AMP + L-Histidyl-tRNA(His) in the cytosol. L-Histidine:tRNA(His) ligase (AMP-forming) (EC 6.1.1.21), no gene assigned.
- ATP + H+ + L-Isoleucine + tRNA(Ile) => PPi + AMP + L-Isoleucyl-tRNA(Ile) in the cytosol. L-Isoleucine:tRNA(Ile) ligase (AMP-forming) (EC 6.1.1.5), no gene assigned.
- ATP + H+ + L-Leucine + tRNA(Leu) => PPi + AMP + L-Leucyl-tRNA in the cytosol. L-Leucine:tRNA(Leu) ligase (AMP-forming) (EC 6.1.1.4), no gene assigned.
- ATP + L-Methionine + H+ + tRNA(Met) => PPi + AMP + L-Methionyl-tRNA in the cytosol. L-Methionine:tRNAMet ligase (AMP-forming) (EC 6.1.1.10), no gene assigned.
- ATP + L-Phenylalanine + H+ + tRNA(Phe) => PPi + AMP + L-Phenylalanyl-tRNA(Phe) in the cytosol. L-Phenylalanine:tRNA(Ala) ligase (AMP-forming) (EC 6.1.1.20), no gene assigned.
- ATP + H+ + L-Proline + tRNA(Pro) => PPi + AMP + L-Prolyl-tRNA(Pro) in the cytosol. L-Proline:tRNA(Pro) ligase (AMP-forming) (EC 6.1.1.15), no gene assigned.
- ATP + L-Serine + tRNA(Ser) => PPi + AMP + L-Seryl-tRNA(Ser) in the cytosol. L-Serine:tRNA(Ser) ligase (AMP-forming) (EC 6.1.1.11), no gene assigned.
- ATP + L-Threonine + tRNA(Thr) => PPi + AMP + L-Threonyl-tRNA(Thr) in the cytosol. L-Threonine:tRNA(Thr) ligase (AMP-forming) (EC 6.1.1.3), no gene assigned.
- ATP + L-Tryptophan + H+ + tRNA(Trp) => PPi + AMP + L-Tryptophanyl-tRNA(Trp) in the cytosol. L-Tryptophan -tRNA(Trp) ligase (AMP-forming) (EC 6.1.1.2), no gene assigned.
- ATP + H+ + L-Valine + tRNA(Val) => PPi + AMP + L-Valyl-tRNA(Val) in the cytosol. L-Valine:tRNAVal ligase (AMP-forming) (EC 6.1.1.9), no gene assigned.
- ATP + L-Aspartate + H+ + tRNA(Asp) => PPi + AMP + L-Aspartyl-tRNA(Asp) in the cytosol. L-Aspartate:tRNA(Asp) ligase (AMP-forming) (EC 6.1.1.12, 6.1.1.23), no gene assigned.